One subsystem of Andres (Talon-Jost/SynCom), a genome-scale metabolic model of an organism or community that the file does not name: 38 reactions and 4 genes.

1. Succinyl-CoA:acetyl-CoA C-acyltransferase, EC 2.3.1.16
   CoA + 3-Oxoadipyl-CoA -> Acetyl-CoA + Succinyl-CoA  (cytosol)
   Genes: gnl_DSMZ_unitig_0_quiver_consensus_3199167_3200423

2. acetyl-CoA:propanoyl-CoA 2-C-acetyltransferase, EC 2.3.1.16
   Acetyl-CoA + Propionyl-CoA <-> CoA + 2-Methylacetoacetyl-CoA  (cytosol)
   Genes: gnl_DSMZ_unitig_0_quiver_consensus_3199167_3200423

3. butanoyl-CoA:acetyl-CoA C-butanoyltransferase, EC 2.3.1.16
   Acetyl-CoA + Butyryl-CoA <-> CoA + 3-Oxohexanoyl-CoA  (cytosol)
   Genes: gnl_DSMZ_unitig_0_quiver_consensus_3199167_3200423

4. (S)-Hydroxyhexanoyl-CoA:NAD+ oxidoreductase, EC 1.1.1.35
   NAD + (S)-Hydroxyhexanoyl-CoA <-> H+ + NADH + 3-Oxohexanoyl-CoA  (cytosol)
   Genes: gnl_DSMZ_unitig_0_quiver_consensus_2001733_2003865 or gnl_DSMZ_unitig_0_quiver_consensus_2122759_2124903

5. Octanoyl-CoA:acetyl-CoA C-acyltransferase, EC 2.3.1.16
   Acetyl-CoA + Octanoyl-CoA <-> CoA + 3-Oxodecanoyl-CoA  (cytosol)
   Genes: gnl_DSMZ_unitig_0_quiver_consensus_3199167_3200423

6. (S)-Hydroxydecanoyl-CoA:NAD+ oxidoreductase, EC 1.1.1.35
   NAD + (S)-Hydroxydecanoyl-CoA <-> H+ + NADH + 3-Oxodecanoyl-CoA  (cytosol)
   Genes: gnl_DSMZ_unitig_0_quiver_consensus_2001733_2003865 or gnl_DSMZ_unitig_0_quiver_consensus_2122759_2124903

7. myristoyl-CoA:acetylCoA C-myristoyltransferase, EC 2.3.1.16
   Acetyl-CoA + Myristoyl-CoA <-> CoA + 3-Oxopalmitoyl-CoA  (cytosol)
   Genes: gnl_DSMZ_unitig_0_quiver_consensus_3199167_3200423

8. (S)-3-Hydroxyhexadecanoyl-CoA:NAD+ oxidoreductase, EC 1.1.1.35
   NAD + (S)-3-Hydroxyhexadecanoyl-CoA <-> H+ + NADH + 3-Oxopalmitoyl-CoA  (cytosol)
   Genes: gnl_DSMZ_unitig_0_quiver_consensus_2001733_2003865 or gnl_DSMZ_unitig_0_quiver_consensus_2122759_2124903

9. Decanoyl-CoA:acetyl-CoA C-acyltransferase, EC 2.3.1.16
   Acetyl-CoA + Decanoyl-CoA <-> CoA + 3-Oxododecanoyl-CoA  (cytosol)
   Genes: gnl_DSMZ_unitig_0_quiver_consensus_3199167_3200423

10. (S)-3-Hydroxydodecanoyl-CoA:NAD+ oxidoreductase, EC 1.1.1.35
   NAD + (S)-3-Hydroxydodecanoyl-CoA <-> H+ + NADH + 3-Oxododecanoyl-CoA  (cytosol)
   Genes: gnl_DSMZ_unitig_0_quiver_consensus_2001733_2003865 or gnl_DSMZ_unitig_0_quiver_consensus_2122759_2124903

11. Hexanoyl-CoA:acetyl-CoA C-acyltransferase, EC 2.3.1.16
   Acetyl-CoA + Hexanoyl-CoA <-> CoA + 3-Oxooctanoyl-CoA  (cytosol)
   Genes: gnl_DSMZ_unitig_0_quiver_consensus_3199167_3200423

12. (S)-Hydroxyoctanoyl-CoA:NAD+ oxidoreductase, EC 1.1.1.35
   NAD + (S)-Hydroxyoctanoyl-CoA <-> H+ + NADH + 3-Oxooctanoyl-CoA  (cytosol)
   Genes: gnl_DSMZ_unitig_0_quiver_consensus_2001733_2003865 or gnl_DSMZ_unitig_0_quiver_consensus_2122759_2124903

13. rxn03796, EC 2.3.1.16
   CoA + Benzoyl acetyl-CoA <-> H+ + Acetyl-CoA + Benzoyl-CoA  (cytosol)
   Genes: gnl_DSMZ_unitig_0_quiver_consensus_3199167_3200423

14. Acyl-CoA:acetyl-CoA C-acyltransferase, EC 2.3.1.16
   Acetyl-CoA + Acyl-CoA <-> CoA + 3-Oxoacyl-CoA  (cytosol)
   Genes: gnl_DSMZ_unitig_0_quiver_consensus_3199167_3200423

15. (3S)-3-Hydroxyacyl-CoA:NAD+ oxidoreductase, EC 1.1.1.35
   NAD + (S)-3-Hydroxyacyl-CoA <-> H+ + NADH + 3-Oxoacyl-CoA  (cytosol)
   Genes: gnl_DSMZ_unitig_0_quiver_consensus_2001733_2003865 or gnl_DSMZ_unitig_0_quiver_consensus_2122759_2124903

16. Lauroyl-CoA:acetyl-CoA C-acyltransferase, EC 2.3.1.16
   Acetyl-CoA + Lauroyl-CoA <-> CoA + 3-Oxotetradecanoyl-CoA  (cytosol)
   Genes: gnl_DSMZ_unitig_0_quiver_consensus_3199167_3200423

17. (S)-3-Hydroxytetradecanoyl-CoA:NAD+ oxidoreductase, EC 1.1.1.35
   H+ + NADH + 3-Oxotetradecanoyl-CoA -> NAD + (S)-3-Hydroxytetradecanoyl-CoA  (cytosol)
   Genes: gnl_DSMZ_unitig_0_quiver_consensus_2001733_2003865 or gnl_DSMZ_unitig_0_quiver_consensus_2122759_2124903

18. rxn07681, EC 2.3.1.16
   Acetyl-CoA + OPC6-CoA <-> CoA + 3-Oxo-OPC8-CoA  (cytosol)
   Genes: gnl_DSMZ_unitig_0_quiver_consensus_3199167_3200423

19. rxn07680, EC 1.1.1.35
   NAD + 3-Hydroxy-OPC8-CoA <-> H+ + NADH + 3-Oxo-OPC8-CoA  (cytosol)
   Genes: gnl_DSMZ_unitig_0_quiver_consensus_2001733_2003865 or gnl_DSMZ_unitig_0_quiver_consensus_2122759_2124903

20. rxn07685, EC 2.3.1.16
   Acetyl-CoA + OPC4-CoA <-> CoA + 3-Oxo-OPC6-CoA  (cytosol)
   Genes: gnl_DSMZ_unitig_0_quiver_consensus_3199167_3200423

21. rxn07684, EC 1.1.1.35
   NAD + 3-Hydroxy-OPC6-CoA <-> H+ + NADH + 3-Oxo-OPC6-CoA  (cytosol)
   Genes: gnl_DSMZ_unitig_0_quiver_consensus_2001733_2003865 or gnl_DSMZ_unitig_0_quiver_consensus_2122759_2124903

22. rxn07689, EC 2.3.1.16
   Acetyl-CoA + (+)-7-Isojasmonic acid CoA <-> CoA + 3-Oxo-OPC4-CoA  (cytosol)
   Genes: gnl_DSMZ_unitig_0_quiver_consensus_3199167_3200423

23. rxn07688, EC 1.1.1.35
   NAD + 3-Hydroxy-OPC4-CoA <-> H+ + NADH + 3-Oxo-OPC4-CoA  (cytosol)
   Genes: gnl_DSMZ_unitig_0_quiver_consensus_2001733_2003865 or gnl_DSMZ_unitig_0_quiver_consensus_2122759_2124903

24. rxn07727, EC 2.3.1.16
   Acetyl-CoA + (4Z,7Z,10Z,13Z,16Z,19Z)-Docosahexaenoyl-CoA <-> CoA + (6Z,9Z,12Z,15Z,18Z,21Z)-3-Oxotetracosahexa-6,9,12,15,18,21-enoyl-CoA  (cytosol)
   Genes: gnl_DSMZ_unitig_0_quiver_consensus_3199167_3200423

25. rxn07743, EC 2.3.1.16
   Acetyl-CoA + (4Z,7Z,10Z,13Z,16Z)-Docosapentaenoyl-CoA <-> CoA + (6Z,9Z,12Z,15Z,18Z)-3-Oxotetracosapenta-6,9,12,15,18-enoyl-CoA  (cytosol)
   Genes: gnl_DSMZ_unitig_0_quiver_consensus_3199167_3200423

26. 7-methyl-3-oxo-6-octenoyl-CoA:acetyl-CoA C-acyltransferase, EC 2.3.1.16
   CoA + 7-Methyl-3-oxo-6-octenoyl-CoA <-> Acetyl-CoA + 5-Methylhex-4-enoyl-CoA  (cytosol)
   Genes: gnl_DSMZ_unitig_0_quiver_consensus_3199167_3200423

27. 3-methylcrotonyl-CoA:acetyl-CoA C-acyltransferase, EC 2.3.1.16
   CoA + 5-Methyl-3-oxo-4-hexenoyl-CoA <-> H+ + Acetyl-CoA + Dimethylacryloyl-CoA  (cytosol)
   Genes: gnl_DSMZ_unitig_0_quiver_consensus_3199167_3200423

28. (S)-3-Hydroxybutanoyl-CoA:NAD+ oxidoreductase, EC 1.1.1.35
   NAD + (S)-3-Hydroxybutyryl-CoA <-> H+ + NADH + Acetoacetyl-CoA  (cytosol)
   Genes: gnl_DSMZ_unitig_0_quiver_consensus_2001733_2003865 or gnl_DSMZ_unitig_0_quiver_consensus_2122759_2124903

29. 3alpha,7alpha,24-trihydroxy-5beta-cholestanoyl-CoA:NAD+ oxidoreductase, EC 1.1.1.35
   NAD + 3alpha,7alpha,24-Trihydroxy-5beta-cholestanoyl-CoA <-> H+ + NADH + 3alpha,7alpha-Dihydroxy-5beta-24-oxocholestanoyl-CoA  (cytosol)
   Genes: gnl_DSMZ_unitig_0_quiver_consensus_2001733_2003865 or gnl_DSMZ_unitig_0_quiver_consensus_2122759_2124903

30. acetyl-CoA C-acyltransferase, putative / 3-ketoacyl-CoA thiolase, putative, EC 2.3.1.16
   CoA + 3alpha,7alpha-Dihydroxy-5beta-24-oxocholestanoyl-CoA -> Propionyl-CoA + Chenodeoxyglycocholoyl-CoA  (cytosol)
   Genes: gnl_DSMZ_unitig_0_quiver_consensus_3199167_3200423

31. 3alpha,7alpha,12alpha,24-tetrahydroxy-5beta-cholestanoyl-CoA:NAD+ oxidoreductase, EC 1.1.1.35
   NAD + 3alpha,7alpha,12alpha,24-Tetrahydroxy-5beta-cholestanoyl-CoA <-> H+ + NADH + 3alpha,7alpha,12alpha-Trihydroxy-5beta-24-oxocholestanoyl-CoA  (cytosol)
   Genes: gnl_DSMZ_unitig_0_quiver_consensus_2001733_2003865 or gnl_DSMZ_unitig_0_quiver_consensus_2122759_2124903

32. 3alpha,7alpha,12alpha,24-tetrahydroxy-5beta-cholestanoyl-CoA:NAD+ oxidoreductase, EC 1.1.1.35
   NAD + (24R,25R)-3alpha,7alpha,12alpha,24-Tetrahydroxy-5beta-cholestan-26- oyl-CoA <-> H+ + NADH + 3alpha,7alpha,12alpha-Trihydroxy-5beta-24-oxocholestanoyl-CoA  (cytosol)
   Genes: gnl_DSMZ_unitig_0_quiver_consensus_2001733_2003865 or gnl_DSMZ_unitig_0_quiver_consensus_2122759_2124903

33. (3S)-3-Hydroxyacyl-CoA:NAD+ oxidoreductase, EC 1.1.1.35
   NAD + (Hydroxymethylphenyl)succinyl-CoA <-> H+ + NADH + Benzoylsuccinyl-CoA  (cytosol)
   Genes: gnl_DSMZ_unitig_0_quiver_consensus_2001733_2003865 or gnl_DSMZ_unitig_0_quiver_consensus_2122759_2124903

34. (S)-3-hydroxyacyl-CoA:NAD+ oxidoreductase, EC 1.1.1.35
   H+ + NADH + 3-Oxoadipyl-CoA -> NAD + (3S)-3-Hydroxyadipyl-CoA  (cytosol)
   Genes: gnl_DSMZ_unitig_0_quiver_consensus_2001733_2003865 or gnl_DSMZ_unitig_0_quiver_consensus_2122759_2124903

35. 3-hydroxy-5-methylhex-4-enoyl-CoA:NAD+ oxidoreductase, EC 1.1.1.35
   NAD + 3-Hydroxy-5-methylhex-4-enoyl-CoA <-> H+ + NADH + 5-Methyl-3-oxo-4-hexenoyl-CoA  (cytosol)
   Genes: gnl_DSMZ_unitig_0_quiver_consensus_2001733_2003865 or gnl_DSMZ_unitig_0_quiver_consensus_2122759_2124903

36. 3-hydroxyacyl-CoA dehydrogenase (3-oxooctadecanoyl-CoA), EC 1.1.1.35
   NAD + (S)-3-Hydroxyoctadecanoyl-CoA -> H+ + NADH + 3-Oxostearoyl-CoA  (cytosol)
   Genes: gnl_DSMZ_unitig_0_quiver_consensus_2001733_2003865 or gnl_DSMZ_unitig_0_quiver_consensus_2122759_2124903

37. 3-ketoacyl-CoA thiolase, EC 2.3.1.16
   CoA + 3-Oxostearoyl-CoA -> H+ + Acetyl-CoA + Palmitoyl-CoA  (cytosol)
   Genes: gnl_DSMZ_unitig_0_quiver_consensus_3199167_3200423

38. 3-Hydroxy-2-methylpropanoate:NAD+ oxidoreductase, EC 1.1.1.35
   NAD + (2R)-3-hydroxy-2-methylpropanoate <-> H+ + NADH + (2S)-2-methyl-3-oxopropanoate  (cytosol)
   Genes: gnl_DSMZ_unitig_0_quiver_consensus_2001733_2003865 or gnl_DSMZ_unitig_0_quiver_consensus_2122759_2124903 or gnl_DSMZ_unitig_0_quiver_consensus_841034_841906

Genes: gnl_DSMZ_unitig_0_quiver_consensus_3199167_3200423, gnl_DSMZ_unitig_0_quiver_consensus_2001733_2003865, gnl_DSMZ_unitig_0_quiver_consensus_2122759_2124903, gnl_DSMZ_unitig_0_quiver_consensus_841034_841906

Subsystem: androstenedione degradation II (anaerobic)